Citrate cycle (TCA cycle) in Staphylococcus aureus LAC
Subsystem of 867914.5 (emmamglass/PATHGENN), a genome-scale metabolic model of Staphylococcus aureus LAC. It holds 12 reactions and 15 genes.
The model file names no subsystems; reactions are grouped by the subsystem or pathway that their identifiers have in BiGG, VMH, KEGG or MetaCyc, so a group may be only a fragment of its pathway.
Identifiers like sau:SA0996 are KEGG genes, often of other species, which seem to stand in for this genome's matching genes.

1. Complex_II, EC 1.3.5.1
   Succinate + Q ⇌ Fumarate + QH2  (cytosol)
   Genes: sau:SA0996 or sau:SA0994 or sau:SA0995 or rox:BV494_22190 or gap:GAPWK_1458

2. Fumarate Hydratase, EC 4.2.1.2
   L-Malate ⇌ H2O + Fumarate  (cytosol)
   Genes: sac:SACOL1908 or ccv:CCV52592_0433

3. Succinate Thiokinase, EC 6.2.1.5
   ATP + CoA + Succinate ⇌ ADP + Phosphate + Succinyl-CoA  (cytosol)
   Genes: sau:SA1089 or sau:SA1088

4. 2-oxoacid dehydrogenase family protein, EC 2.3.1.61
   Succinyl-CoA + Dihydrolipoamide-E ⇌ S-Succinyldihydrolipoamide-E + CoA  (cytosol)
   Genes: sam:MW1302

5. 2-oxoglutarate dehydrogenase E1 component, putative / oxoglutarate decarboxylase, putative / alpha-ketoglutaric dehydrogenase, putative, EC 1.2.4.2
   Enzyme N6-(lipoyl)lysine + 3-Carboxy-1-hydroxypropyl-ThPP ⇌ S-Succinyldihydrolipoamide-E + TPP  (cytosol)
   Genes: sas:SAS1356

6. 2-Oxoglutarate Dehydrogenase E1 Component, Putative / Oxoglutarate Decarboxylase, Putative / Alpha-Ketoglutaric Dehydrogenase, Putative, EC 1.2.4.2
   TPP + 2-Oxoglutarate + H+ → 3-Carboxy-1-hydroxypropyl-ThPP + CO2  (cytosol)
   Genes: sas:SAS1356

7. Pyruvic Carboxylase, EC 6.4.1.1
   ATP + Pyruvate + H2CO3 → ADP + Phosphate + Oxaloacetate + H+  (cytosol)
   Genes: sax:USA300HOU_1052

8. Citrate Synthase, EC 2.3.3.1, 2.3.3.16, 2.3.3.3
   H2O + Acetyl-CoA + Oxaloacetate → Citrate + CoA + H+  (cytosol)
   Genes: sau:SA1518

9. Aconitate Hydratase, EC 4.2.1.3, 4.2.1.4
   Citrate ⇌ H2O + cis-Aconitate  (cytosol)
   Genes: sau:SA1184

10. Aconitate Hydratase, Cytoplasmic, Putative / Citrate Hydro-Lyase/Aconitase, Putative, EC 4.2.1.3
   cis-Aconitate + H2O ⇌ Isocitrate  (cytosol)
   Genes: sau:SA1184

11. Isocitrate:Nadp+ Oxidoreductase, EC 1.1.1.42
   Isocitrate + NADP ⇌ NADPH + H+ + Oxalosuccinate  (cytosol)
   Genes: sau:SA1517

12. IDH (ambiguous), EC 1.1.1.42, 4.1.1.-
   Oxalosuccinate + H+ → CO2 + 2-Oxoglutarate  (cytosol)
   Genes: sau:SA1517

Genes: sau:SA1517, sau:SA0996, sau:SA0994, sau:SA0995, rox:BV494_22190, gap:GAPWK_1458, sas:SAS1356, sau:SA1089, sau:SA1088, sau:SA1518, sax:USA300HOU_1052, sac:SACOL1908, ccv:CCV52592_0433, sau:SA1184, sam:MW1302